Cell wall in Limosilactobacillus reuteri
Subsystem of Lreu_0531 (Lactobacillus_reuteri_MM41A_GEM), a genome-scale metabolic model of Limosilactobacillus reuteri. It holds 8 reactions and 4 genes.
The model file names no subsystems; reactions are grouped by the subsystem or pathway that their identifiers have in BiGG, VMH, KEGG or MetaCyc, so a group may be only a fragment of its pathway.

reaction | equation | compartment | EC | gene rule | PMID
Lipoteichoic acid synthesis  n24   linked  glucose substituted | 2400 CDPglycerol + Diglucosyl 1 2 diacylglycerol + 2400 UDPglucose -> 2400 CMP + 4800 H+ + Lipoteichoic acid n24 linked glucose substituted + 2400 UDP | cytosol | - | - | -
Lipoteichoic acid synthesis  n24   linked  N acetylglucosamine substituted | 2400 CDPglycerol + Diglucosyl 1 2 diacylglycerol + 2400 UDP-N-acetyl-D-glucosamine -> 2400 CMP + 4800 H+ + Lipoteichoic acid n24 linked N acetyl D glucosamine + 2400 UDP | cytosol | - | - | -
Lipoteichoic acid synthesis  n24   unliked  D alanine substituted | 2400 D-Alanine + 2400 ATP + 2400 CDPglycerol + Diglucosyl 1 2 diacylglycerol + 2400 H2O -> 2400 AMP + 2400 CMP + 4800 H+ + Lipoteichoic acid n24 linked D alanine substituted + 2400 Diphosphate | cytosol | - | MBLCLPDI_00267 and MBLCLPDI_00268 and MBLCLPDI_00269 and MBLCLPDI_00270 | -
Lipoteichoic acid synthesis  n24   linked  unsubstituted | 2400 CDPglycerol + Diglucosyl 1 2 diacylglycerol -> 2400 CMP + 2400 H+ + Lipoteichoic acid n24 linked unsubstituted | cytosol | - | - | -
Peptidoglycan subunit synthesis | Undecaprenyl-diphospho-N-acetylmuramoyl-(N-acetylglucosamine)-L-ala-D-glu-meso-2,6-diaminopimeloyl-D-ala-D-ala -> H+ + Peptidoglycan subunit of Bacillus subtilis + Undecaprenyl diphosphate | cytosol | - | - | -
Glycerol teichoic acid  n45   unlinked  unsubstituted | 45 CDPglycerol [cytosol] + UDP-N-acetyl-D-glucosamine [cytosol] + UDP-N-acetyl-D-mannosamine [default] -> 45 CMP [cytosol] + Glycerol teichoic acid n45 unlinked unsubstituted [cytosol] + 46 H+ [cytosol] + UDP [cytosol] + UMP [cytosol] | several | - | - | -
Glycerol teichoic acid  n45   unlinked  D ala substituted | 45 D-Alanine [cytosol] + 45 ATP [cytosol] + 45 CDPglycerol [cytosol] + 45 H2O [cytosol] + UDP-N-acetyl-D-glucosamine [cytosol] + UDP-N-acetyl-D-mannosamine [default] -> 45 AMP [cytosol] + 45 CMP [cytosol] + Glycerol teichoic acid n45 unlinked D ala substituted [cytosol] + 91 H+ [cytosol] + 45 Diphosphate [cytosol] + UDP [cytosol] + UMP [cytosol] | several | - | MBLCLPDI_00267 and MBLCLPDI_00268 and MBLCLPDI_00269 and MBLCLPDI_00270 | -
Glycerol teichoic acid  n45   unlinked  glucose substituted | 45 CDPglycerol [cytosol] + H2O [cytosol] + UDP-N-acetyl-D-glucosamine [cytosol] + UDP-N-acetyl-D-mannosamine [default] + 45 UDPglucose [cytosol] -> 45 CMP [cytosol] + Glycerol teichoic acid n45 unlinked glucose substituted [cytosol] + 91 H+ [cytosol] + 46 UDP [cytosol] + UMP [cytosol] | several | - | - | -